AGORA2 Salmonella enterica subsp enterica serovar Enteritidis str 648901 6 18: Zeatin biosynthesis
Organism: Salmonella enterica subsp enterica serovar Enteritidis str 648901 6 18
3 reactions and 3 genes.

- ATP + Dimethylallyl diphosphate + H+ <-> Isopentenyladenosine-5-triphosphate + Diphosphate in the cytosol. 2-Isopentenyl-diphosphate:ATP delta2-isopentenyltransferase, encoded by SEEE1616_RS41945 or WP_000764713.1.
- O-Acetyl-L-serine + trans-Zeatin <-> Acetate + H+ + Lupinate in the cytosol. O-Acetyl-L-serine acetate-lyase (adding N6-substituted adenine), encoded by WP_001109233.1.
- ADP + Dimethylallyl diphosphate + H+ <-> Isopnetenyladenosine-5-diphosphate + Diphosphate in the cytosol. 2-Isopentenyl-diphosphate:ADP delta2-isopentenyltransferase, encoded by WP_000764713.1 or SEEE1616_RS41945.